GFM_TBepimetabat3207_SEED_model (celawson87/reverseEcology): Lysine biosynthesis
Organism: an organism or community that the file does not name
4 reactions and 3 genes.
The model file names no subsystems; reactions are grouped by the subsystem or pathway that their identifiers have in BiGG, VMH, KEGG or MetaCyc, so a group may be only a fragment of its pathway.

- ATP + UDP-N-acetylmuramoyl-L-alanyl-D-glutamate + meso-2,6-Diaminopimelate => H+ + Phosphate + UDP-N-acetylmuramoyl-L-alanyl-D-gamma-glutamyl-meso-2-6-diaminopimelate + ADP in the cytosol_0. UDP-N-acetylmuramoyl-L-alanyl-D-glutamate:meso-2,6- (EC 6.3.2.13), encoded by kb|g.236056.CDS.294.
- ATP + UDP-N-acetylmuramoyl-L-alanyl-D-gamma-glutamyl-meso-2-6-diaminopimelate + Ala-Ala => H+ + Phosphate + ADP + UDP-N-acetylmuramoyl-L-alanyl-D-glutamyl-6-carboxy-L-lysyl-D-alanyl- D-alanine in the cytosol_0. UDP-N-acetylmuramoyl-L-alanyl-D-glutamyl-meso-2,6- (EC 6.3.2.10), encoded by kb|g.236056.CDS.293.
- N-Succinyl-L-2,6-diaminopimelate + 2-Oxoglutarate <=> L-Glutamate + N-Succinyl-L-2-amino-6-oxopimelate in the cytosol_0. N-Succinyl-L-2,6-diaminoheptanedioate:2-ocoglytarate (EC 2.6.1.17), encoded by kb|g.236056.CDS.563.
- L-2-Amino-6-oxopimelate => H+ + H2O + tetrahydrodipicolinate in the cytosol_0. rxn03012 (EC 3.5.99.-), encoded by unknown gene.

Genes: kb|g.236056.CDS.293, kb|g.236056.CDS.294, kb|g.236056.CDS.563